# Homologous recombination - Methylobacterium sp. XJLW
KEGG pathway metx03440
Organism: Methylobacterium sp. XJLW (Prokaryotes > Bacteria > Alphaproteobacteria > Methylobacterium)
Projected from a reference pathway through KEGG orthologs, so not all of it need apply to this organism.
Only part of this genome's gene assignments is listed here.
Class: Genetic Information Processing > Replication and repair

Genes:
A3862_16410: DNA polymerase III subunit chi [K02339; EC 2.7.7.7]
A3862_09990: DNA polymerase III subunit epsilon [K02342; EC 2.7.7.7]
A3862_26355: primosomal protein N' [K04066; EC 5.6.2.4]
A3862_17800: single-stranded-DNA-specific exonuclease RecJ [K07462; EC 3.1.-.-]
